One subsystem of KBase model GCF_000011225.1, a genome-scale metabolic model of Malacoplasma penetrans HF-2: 12 reactions and 4 genes.
The model file names no subsystems; reactions are grouped by the subsystem or pathway that their identifiers have in BiGG, VMH, KEGG or MetaCyc, so a group may be only a fragment of its pathway.

- CoA + apo-ACP ⇌ Adenosine 3-5-bisphosphate + ACP in the cytosol. CoA:apo-[acyl-carrier-protein] pantetheinephosphotransferase (EC 2.7.8.-, 2.7.8.7), encoded by MYPE_RS00175.
- Adenosine 3-5-bisphosphate + 2 H+ + Phosphopantetheine → H2O + CoA in the cytosol. acyl carrier protein synthase, mitochondrial, no gene assigned.
- NADPH + H+ + ALCTT → NADP + 2,3-Dihydroxy-isovalerate in the cytosol. 2,3-Dihydroxy-3-methylbutanoate:NADP+ oxidoreductase (isomerizing) (EC 1.1.1.86), no gene assigned.
- 2,3-Dihydroxy-isovalerate → H2O + 3-Methyl-2-oxobutanoate in the cytosol. 2,3-Dihydroxy-3-methylbutanoate hydro-lyase (EC 4.2.1.9), no gene assigned.
- H2O + 3-Methyl-2-oxobutanoate + 5-10-Methylenetetrahydrofolate → Tetrahydrofolate + 2-Dehydropantoate in the cytosol. 5,10-Methylenetetrahydrofolate:3-methyl-2-oxobutanoate hydroxymethyltransferase (EC 2.1.2.11), no gene assigned.
- NADPH + H+ + 2-Dehydropantoate → NADP + Pantoate in the cytosol. (R)-Pantoate:NADP+ 2-oxidoreductase (EC 1.1.1.169), no gene assigned.
- beta-Alanine + Pantoate → H2O + PAN in the cytosol. Pantothenate amidohydrolase (EC 3.5.1.22), no gene assigned.
- ATP + PAN ⇌ ADP + H+ + 4-phosphopantothenate in the cytosol. ATP:pantothenate 4'-phosphotransferase (EC 2.7.1.33), encoded by MYPE_RS05220.
- ATP + L-Cysteine + 4-phosphopantothenate → PPi + AMP + 2 H+ + (R)-4'-Phosphopantothenoyl-L-cysteine in the cytosol. (R)-4'-Phosphopantothenate:L-cysteine ligase (EC 6.3.2.5, 6.3.2.51), no gene assigned.
- H+ + (R)-4'-Phosphopantothenoyl-L-cysteine → CO2 + Phosphopantetheine in the cytosol. N-[(R)-4'-Phosphopantothenoyl]-L-cysteine carboxy-lyase (EC 4.1.1.36), no gene assigned.
- ATP + Phosphopantetheine ⇌ PPi + Dephospho-CoA in the cytosol. ATP:pantetheine-4'-phosphate adenylyltransferase (EC 2.7.7.3), encoded by MYPE_RS04950.
- ATP + Dephospho-CoA → ADP + CoA + H+ in the cytosol. ATP:dephospho-CoA 3'-phosphotransferase (EC 2.7.1.24), encoded by MYPE_RS05360.

Genes: MYPE_RS05360, MYPE_RS04950, MYPE_RS00175, MYPE_RS05220

Subsystem: Pantothenate and CoA biosynthesis